One subsystem of AGORA2 Acinetobacter baumannii ABNIH1, a genome-scale metabolic model of Acinetobacter baumannii ABNIH1, version 2.01: 10 reactions and 9 genes.

1. Erythrose 4-phosphate dehydrogenase, EC 1.2.1.72
   D-Erythrose 4-phosphate + H2O + NAD+ <-> 4-Phospho-D-erythronate + 2 H+ + NADH  (cytosol)
   Genes: 992402.3.856.peg

2. Erythronate 4-phosphate (4per) dehydrogenase, EC 1.1.1.290
   4-Phospho-D-erythronate + NAD+ <-> H+ + NADH + 2-Oxo-3-hydroxy-4-phosphobutanoate  (cytosol)
   Genes: 992402.3.1884_3.peg or 992402.3.3008_4.peg

3. O-Phospho-4-hydroxy-L-threonine:2-oxoglutarate aminotransferase, EC 2.6.1.52
   L-glutamate + 2-Oxo-3-hydroxy-4-phosphobutanoate <-> 2-Oxoglutarate + O-Phospho-4-hydroxy-L-threonine  (cytosol)
   Genes: 992402.3.1860.peg

4. 4-Hydroxy-L-threonine synthase, EC 4.2.3.1
   H2O + O-Phospho-4-hydroxy-L-threonine -> 4-Hydroxy-L-threonine + phosphate  (cytosol)
   Genes: ABNIH1_RS32165

5. NAD-dependent threonine 4-phosphate dehydrogenase, EC 1.1.1.262
   NAD+ + O-Phospho-4-hydroxy-L-threonine <-> 2-Amino-3-oxo-4-phosphonooxybutyrate + H+ + NADH  (cytosol)
   Genes: 992402.3.1957_6.peg

6. pyridoxine 5-phosphate synthase, EC 2.6.99.2
   3-Amino-2-oxopropyl phosphate + 1-deoxy-D-xylulose 5-phosphate -> 2 H2O + H+ + Pyridoxine 5-phosphate + phosphate  (cytosol)
   Genes: 992402.3.1792.peg

7. Pyridoxine 5-Phosphate Oxidase, EC 1.4.3.5
   O2 + Pyridoxine 5-phosphate -> Hydrogen peroxide + Pyridoxal 5-phosphate  (cytosol)
   Genes: 992402.3.2232.peg

8. pyridoxine 5-phosphate oxidase (anaerboic, EC 1.4.3.5
   NAD+ + Pyridoxine 5-phosphate -> H+ + NADH + Pyridoxal 5-phosphate  (cytosol)

9. Pyridoxine biosynthesis glutamine amidotransferase, EC 2.4.2.-
   Glyceraldehyde 3-phosphate + L-glutamine + D-ribulose 5-phosphate(2-) -> L-glutamate + 3 H2O + H+ + phosphate + Pyridoxal 5-phosphate  (cytosol)

10. Pyridoxamine 5-Phosphate Oxidase, EC 1.4.3.5
   H2O + O2 + Pyridoxamine 5-phosphate -> Hydrogen peroxide + Ammonium + Pyridoxal 5-phosphate  (cytosol)
   Genes: ABNIH1_RS31705

Genes: ABNIH1_RS32165, 992402.3.856.peg, 992402.3.1860.peg, 992402.3.2232.peg, 992402.3.1792.peg, 992402.3.1884_3.peg, 992402.3.3008_4.peg, 992402.3.1957_6.peg, ABNIH1_RS31705

Subsystem: Vitamin B6 metabolism